R_bromii (behzadk/ParaGEM): Histidine metabolism
Organism: an organism or community that the file does not name
11 reactions and 12 genes.
The model file names no subsystems; reactions are grouped by the subsystem or pathway that their identifiers have in BiGG, VMH, KEGG or MetaCyc, so a group may be only a fragment of its pathway.

- Allantoate + H2O ⇌ (-)-Ureidoglycolate + Urea in the cytosol. Allantoate amidinohydrolase  reversible (EC 3.5.3.4), encoded by ATCC27255_01200.
- ATP + Alpha-D-Ribose 5-phosphate ⇌ AMP + H+ + 5-Phospho-alpha-D-ribose 1-diphosphate in the cytosol. Phosphoribosylpyrophosphate synthetase (EC 2.7.6.1), encoded by ATCC27255_00949.
- ATP + 5-Phospho-alpha-D-ribose 1-diphosphate → Diphosphate + 1-(5-Phosphoribosyl)-ATP in the cytosol. ATP phosphoribosyltransferase (EC 2.4.2.17), encoded by ATCC27255_01583.
- H2O + 1-(5-Phosphoribosyl)-ATP → H+ + Diphosphate + 1-(5-Phosphoribosyl)-AMP in the cytosol. Phosphoribosyl-ATP pyrophosphatase (EC 3.6.1.31), encoded by ATCC27255_01589.
- H2O + 1-(5-Phosphoribosyl)-AMP → 1-(5-Phosphoribosyl)-5-[(5-phosphoribosylamino)methylideneamino]imidazole-4-carboxamide in the cytosol. Phosphoribosyl-AMP cyclohydrolase (EC 3.5.4.19), encoded by ATCC27255_01588.
- 1-(5-Phosphoribosyl)-5-[(5-phosphoribosylamino)methylideneamino]imidazole-4-carboxamide ⇌ 5-[(5-phospho-1-deoxyribulos-1-ylamino)methylideneamino]-1-(5-phosphoribosyl)imidazole-4-carboxamide in the cytosol. 1-(5-phosphoribosyl)-5-[(5-phosphoribosylamino)methylideneamino)imidazole-4-carboxamide isomerase (EC 5.3.1.16), encoded by ATCC27255_01587.
- L-Glutamine + 5-[(5-phospho-1-deoxyribulos-1-ylamino)methylideneamino]-1-(5-phosphoribosyl)imidazole-4-carboxamide → 5-Amino-1-(5-Phospho-D-ribosyl)imidazole-4-carboxamide + D-erythro-1-(Imidazol-4-yl)glycerol 3-phosphate + L-Glutamate + H+ in the cytosol. Imidazole-glycerol-3-phosphate synthase (EC 4.1.3.-), encoded by ATCC27255_00229 and ATCC27255_00230.
- D-erythro-1-(Imidazol-4-yl)glycerol 3-phosphate → H2O + 3-(Imidazol-4-yl)-2-oxopropyl phosphate in the cytosol. Imidazoleglycerol-phosphate dehydratase (EC 4.2.1.19), encoded by ATCC27255_01586.
- L-Glutamate + 3-(Imidazol-4-yl)-2-oxopropyl phosphate → 2-Oxoglutarate + L-Histidinol phosphate in the cytosol. Histidinol-phosphate transaminase (EC 2.6.1.9), encoded by ATCC27255_01585.
- H2O + L-Histidinol phosphate → L-Histidinol + Phosphate in the cytosol. Histidinol-phosphatase (EC 3.1.3.15), encoded by ATCC27255_00266 or ATCC27255_01586.
- H2O + L-Histidinol + 2 Nicotinamide adenine dinucleotide → 3 H+ + L-Histidine + 2 Nicotinamide adenine dinucleotide - reduced in the cytosol. Histidinol dehydrogenase (EC 1.1.1.23), encoded by ATCC27255_01584.